One subsystem of AGORA2 Streptococcus pneumoniae R6, a genome-scale metabolic model of Streptococcus pneumoniae R6, version 2.01: 16 reactions and 17 genes.

1. Methyltransferase, EC 2.1.1.-
   5 Methyltetrahydropteroyltri L glutamate + S-Adenosyl-L-homocysteine + H+ ⇌ S-Adenosyl-L-methionine + Tetrahydropteroyltri L glutamate  (cytosol)
   Genes: spr0514

2. S-adenosylhomocysteine nucleosidase reversible, EC 3.2.2.9
   S-Adenosyl-L-homocysteine + H2O ⇌ Adenine + S-Ribosyl-L-homocysteine  (cytosol)
   Genes: spr0894 and spr0894

3. S-ribosylhomocysteine cleavage enzyme, EC 4.4.1.21
   S-Ribosyl-L-homocysteine → 4,5-dihydroxy-2,3-pentanedione + L-homocysteine  (cytosol)
   Genes: spr0308

4. Cystathionine Beta-Synthase, EC 4.2.1.22
   L-homocysteine + L-serine → L-cystathionine + H2O  (cytosol)
   Genes: 171101.6.2180_5.peg

5. O-succinylhomoserine lyase reversible, EC 4.2.99.9
   L-cysteine + O-Succinyl-L-homoserine ⇌ L-cystathionine + H+ + Succinate  (cytosol)
   Genes: spr1377

6. O-succinylhomoserine lyase (elimination), reversible, EC 4.2.99.9
   H2O + O-Succinyl-L-homoserine ⇌ 2-Oxobutanoate + H+ + Ammonium + Succinate  (cytosol)
   Genes: spr1377

7. 5 methyltetrahydropteroyltriglutamate homocysteine S methyltransferase, EC 2.1.1.14
   5 Methyltetrahydropteroyltri L glutamate + L-homocysteine → L-methionine + Tetrahydropteroyltri L glutamate  (cytosol)
   Genes: 171101.6.566_18.peg

8. Methionine Adenosyltransferase, EC 2.5.1.6
   ATP + H2O + L-methionine → S-Adenosyl-L-methionine + phosphate + Diphosphate  (cytosol)
   Genes: spr0671

9. L-methionine-S-oxide reductase, reversible, EC 1.8.4.13, 1.8.4.14
   L-Methionine Sulfoxide + Reduced thioredoxin ⇌ H2O + L-methionine + Oxidized thioredoxin  (cytosol)
   Genes: spr0577 or spr1217

10. cysteine synthase (Thiosulfate), EC 2.5.1.47
   O-Acetyl-L-serine + Reduced thioredoxin + thiosulfate(2-) ⇌ Acetate + L-cysteine + H+ + Sulfite + Oxidized thioredoxin  (cytosol)
   Genes: spr2015

11. Cysteine Desulfhydrase, EC 4.4.1.1
   L-cysteine + H2O → Hydrogen sulfide + Ammonium + Pyruvate  (cytosol)
   Genes: spr0590

12. cysteine synthase, EC 2.5.1.47
   O-Acetyl-L-serine + Hydrogen sulfide → Acetate + L-cysteine + H+  (cytosol)
   Genes: 171101.6.2180_5.peg

13. O-Acetyl-L-homoserine succinate-lyase (adding cysteine), EC 2.5.1.48
   O-Acetyl-L-homoserine + L-cysteine → Acetate + L-cystathionine + H+  (cytosol)
   Genes: 171101.6.1492.peg

14. homoserine O-succinyltransferase, EC 2.3.1.46
   L-homoserine + Succinyl-CoA → CoA + O-Succinyl-L-homoserine  (cytosol)
   Genes: 171101.6.1549.peg

15. Serine acetyltransferase (EC 2.3.1.30)
   Acetyl-CoA + L-serine → O-Acetyl-L-serine + CoA  (cytosol)
   Genes: 171101.6.2056_3.peg or 171101.6.569_1.peg

16. L-Serine Ammonia-Lyase Ec:4.3.1.17
   L-serine → Ammonium + Pyruvate  (cytosol)
   Genes: spr0095 and spr0094

Genes: spr0514, spr0894, spr0590, 171101.6.2180_5.peg, spr2015, 171101.6.1549.peg, spr0671, 171101.6.1492.peg, spr0577, spr1217, 171101.6.566_18.peg, spr0308, 171101.6.2056_3.peg, 171101.6.569_1.peg, spr1377, spr0095, spr0094

Subsystem: Methionine and cysteine metabolism